One subsystem of S. cerevisiae genome-scale model (desmondlun/MOST), a genome-scale metabolic model of an organism or community that the file does not name: 4 reactions.

reaction | equation | compartment | EC | gene rule | PMID
L-asparaginase 2 | L-asparagine -> L-aspartate + NH3 | cytosol | 3.5.1.1 | - | -
L-asparaginase 2 | L-asparagine -> L-aspartate + NH3 | cytosol | 3.5.1.1 | - | -
L-asparaginase 2 | L-asparagine -> L-aspartate + NH3 | cytosol | 3.5.1.1 | - | -
L-asparaginase 1 | L-asparagine -> L-aspartate + NH3 | cytosol | 3.5.1.1 | - | -

Subsystem: Asparagine metabolism